One subsystem of Ecoli_WT_BlockedRemoved (lasillje/MSC-Thermo), a genome-scale metabolic model of an organism or community that the file does not name: 29 reactions.
The model file names no subsystems; reactions are grouped by the subsystem or pathway that their identifiers have in BiGG, VMH, KEGG or MetaCyc, so a group may be only a fragment of its pathway.

- 2 ala-D + ATP C10H12N5O13P3 <=> ADP C10H12N5O10P2 + D-Alanyl-D-alanine + Phosphate + H+ in the cytosol. D-alanine-D-alanine ligase (reversible) (EC 6.3.2.4), no gene assigned.
- D-Alanyl-D-alanine + ATP C10H12N5O13P3 + UDP-N-acetylmuramoyl-L-alanyl-D-gamma-glutamyl-meso-2,6-diaminopimelate <=> ADP C10H12N5O10P2 + Phosphate + UDP-N-acetylmuramoyl-L-alanyl-D-glutamyl-meso-2,6-diaminopimeloyl-D-alanyl-D-alanine + H+ in the cytosol. UDP-N-acetylmuramoyl-L-alanyl-D-glutamyl-meso-2,6-diaminopimeloyl-D-alanyl-D-alanine synthetase (EC 6.3.2.10), no gene assigned.
- Undecaprenyl phosphate + UDP-N-acetylmuramoyl-L-alanyl-D-glutamyl-meso-2,6-diaminopimeloyl-D-alanyl-D-alanine <=> Undecaprenyl-diphospho-N-acetylmuramoyl-L-alanyl-D-glutamyl-meso-2,6-diaminopimeloyl-D-alanyl-D-alanine + UMP C9H11N2O9P + H+ in the cytosol. Phospho-N-acetylmuramoyl-pentapeptide-transferase (meso-2,6-diaminopimelate) (EC 2.7.8.13), no gene assigned.
- UDP-N-acetyl-D-glucosamine + Undecaprenyl-diphospho-N-acetylmuramoyl-L-alanyl-D-glutamyl-meso-2,6-diaminopimeloyl-D-alanyl-D-alanine <=> Undecaprenyl-diphospho-N-acetylmuramoyl-(N-acetylglucosamine)-L-ala-D-glu-meso-2,6-diaminopimeloyl-D-ala-D-ala + UDP C9H11N2O12P2 + H+ in the cytosol. UDP-N-acetylglucosamine-N-acetylmuramyl-(pentapeptide)pyrophosphoryl-undecaprenol N-acetylglucosamine transferase (EC 2.4.1.227), no gene assigned.
- Ethanolamine <=> Acetaldehyde + Ammonia + 0.107943 H+ in the cytosol. Ethanolamine ammonia-lyase (EC 4.3.1.7), no gene assigned.
- Acetyl-CoA + D-Glucosamine 1-phosphate <=> N-Acetyl-D-glucosamine 1-phosphate + Coenzyme A + 0.598858 H+ in the cytosol. Glucosamine-1-phosphate N-acetyltransferase (EC 2.3.1.157, 2.3.1.4), no gene assigned.
- N-Acetyl-D-glucosamine 1-phosphate + UTP C9H11N2O15P3 + 0.11054 H+ <=> Diphosphate + UDP-N-acetyl-D-glucosamine in the cytosol. UDP-N-acetylglucosamine diphosphorylase (EC 2.7.7.23), no gene assigned.
- Phosphoenolpyruvate + UDP-N-acetyl-D-glucosamine <=> Phosphate + UDP-N-acetyl-3-O-(1-carboxyvinyl)-D-glucosamine in the cytosol. UDP-N-acetylglucosamine 1-carboxyvinyltransferase (EC 2.5.1.7), no gene assigned.
- Nicotinamide adenine dinucleotide phosphate - reduced + UDP-N-acetyl-3-O-(1-carboxyvinyl)-D-glucosamine + H+ <=> Nicotinamide adenine dinucleotide phosphate + UDP-N-acetylmuramate in the cytosol. UDP-N-acetylenolpyruvoylglucosamine reductase (EC 1.3.1.98), no gene assigned.
- ala-L + ATP C10H12N5O13P3 + UDP-N-acetylmuramate <=> ADP C10H12N5O10P2 + Phosphate + UDP-N-acetylmuramoyl-L-alanine + H+ in the cytosol. UDP-N-acetylmuramoyl-L-alanine synthetase (EC 6.3.2.8), no gene assigned.
- ATP C10H12N5O13P3 + glu-D + UDP-N-acetylmuramoyl-L-alanine <=> ADP C10H12N5O10P2 + Phosphate + UDP-N-acetylmuramoyl-L-alanyl-D-glutamate + H+ in the cytosol. UDP-N-acetylmuramoyl-L-alanyl-D-glutamate synthetase (EC 6.3.2.9), no gene assigned.
- Meso-2,6-Diaminoheptanedioate + ATP C10H12N5O13P3 + UDP-N-acetylmuramoyl-L-alanyl-D-glutamate <=> ADP C10H12N5O10P2 + Phosphate + UDP-N-acetylmuramoyl-L-alanyl-D-gamma-glutamyl-meso-2,6-diaminopimelate in the cytosol. UDP-N-acetylmuramoyl-L-alanyl-D-glutamyl-meso-2,6-diaminopimelate synthetase (EC 6.3.2.13), no gene assigned.
- D-Fructose 6-phosphate + gln-L <=> D-Glucosamine 6-phosphate + glu-L + 0.64965 H+ in the cytosol. Glutamine-fructose-6-phosphate transaminase (EC 2.6.1.16), no gene assigned.
- D-Glucosamine 1-phosphate <=> D-Glucosamine 6-phosphate + 0.248508 H+ in the cytosol. Phosphoglucosamine mutase (EC 5.4.2.10), no gene assigned.
- glu-D <=> glu-L in the cytosol. Glutamate racemase (EC 5.1.1.3), no gene assigned.
- 0.02 agpcEC + H2O <=> Sn-Glycero-3-phosphocholine + 0.36 Hexadecanoate (n-C16:0) + 0.07 Hexadecenoate (n-C16:1) + 0.5 Octadecenoate (n-C18:1) + 0.02 Tetradecanoate (n-C14:0) + 0.05 Tetradecenoate (n-C14:1) + H+ in the cytosol. Lysophospholipase L (acyl-glycerophosphocholine), no gene assigned.
- 0.02 agpcEC + 0.02 pgEC <=> 0.02 apgEC + Sn-Glycero-3-phosphocholine + 1.42109e-14 H+ in the cytosol. Lysophospholipase L (acyl transfer to phosphatidylglycerol), no gene assigned.
- 0.02 agpeEC + 0.02 pgEC <=> 0.02 apgEC + Sn-Glycero-3-phosphoethanolamine + 1.42109e-14 H+ in the cytosol. Lysophospholipase L (acyl transfer to phosphatidylglycerol), no gene assigned.
- 0.02 agpgEC + 0.02 pgEC + 1 H+ <=> 0.02 apgEC + Glycerophosphoglycerol in the cytosol. Lysophospholipase L (acyl transfer to phosphatidylglycerol), no gene assigned.
- 0.02 agpgEC + H2O <=> Glycerophosphoglycerol + 0.36 Hexadecanoate (n-C16:0) + 0.07 Hexadecenoate (n-C16:1) + 0.5 Octadecenoate (n-C18:1) + 0.02 Tetradecanoate (n-C14:0) + 0.05 Tetradecenoate (n-C14:1) + 2.66454e-15 H+ in the cytosol. Lysophospholipase L (acyl-glycerophosphoglycerol), no gene assigned.
- ACP + ATP C10H12N5O13P3 + Hexadecanoate (n-C16:0) + 19.1105 H+ <=> AMP C10H12N5O7P + Palmitoyl-ACP (n-C16:0ACP) + Diphosphate in the cytosol. Acyl-[acyl-carrier-protein] synthetase  (n-C16:0) (EC 6.2.1.20), no gene assigned.
- 0.02 agpeEC + H2O <=> Sn-Glycero-3-phosphoethanolamine + 0.36 Hexadecanoate (n-C16:0) + 0.07 Hexadecenoate (n-C16:1) + 0.5 Octadecenoate (n-C18:1) + 0.02 Tetradecanoate (n-C14:0) + 0.05 Tetradecenoate (n-C14:1) + H+ in the cytosol. Lysophospholipase L (acyl-glycerophosphoethanolamine), no gene assigned.
- H2O + 0.02 pgEC <=> 0.02 agpgEC + 0.36 Hexadecanoate (n-C16:0) + 0.07 Hexadecenoate (n-C16:1) + 0.5 Octadecenoate (n-C18:1) + 0.02 Tetradecanoate (n-C14:0) + 0.05 Tetradecenoate (n-C14:1) + H+ in the cytosol. Phospholipase A (phosphatidylglycerol), no gene assigned.
- H2O + 0.02 peEC <=> 0.02 agpeEC + 0.36 Hexadecanoate (n-C16:0) + 0.07 Hexadecenoate (n-C16:1) + 0.5 Octadecenoate (n-C18:1) + 0.02 Tetradecanoate (n-C14:0) + 0.05 Tetradecenoate (n-C14:1) + H+ in the cytosol. Phosphlipase A (phosphatidylethanolamine), no gene assigned.
- ACP + ATP C10H12N5O13P3 + Hexadecenoate (n-C16:1) + 19.1105 H+ <=> AMP C10H12N5O7P + Cis-hexadec-9-enoyl-[acyl-carrier protein] (n-C16:1) + Diphosphate in the cytosol. Acyl-[acyl-carrier-protein] synthetase  (n-C16:1), no gene assigned.
- ACP + ATP C10H12N5O13P3 + Octadecenoate (n-C18:1) + 19.1105 H+ <=> AMP C10H12N5O7P + Cis-octadec-11-enoyl-[acyl-carrier protein] (n-C18:1) + Diphosphate in the cytosol. Acyl-[acyl-carrier-protein] synthetase  (n-C18:1), no gene assigned.
- ACP + ATP C10H12N5O13P3 + Tetradecanoate (n-C14:0) + 19.1105 H+ <=> AMP C10H12N5O7P + Myristoyl-ACP (n-C14:0ACP) + Diphosphate in the cytosol. Acyl-[acyl-carrier-protein] synthetase (n-C14:0) (EC 6.2.1.20), no gene assigned.
- ACP + ATP C10H12N5O13P3 + Tetradecenoate (n-C14:1) + 19.1105 H+ <=> AMP C10H12N5O7P + Diphosphate + Cis-tetradec-7-enoyl-[acyl-carrier protein] (n-C14:1) in the cytosol. Acyl-[acyl-carrier-protein] synthetase  (n-C14:1) (EC 6.2.1.20), no gene assigned.
- H2O + Undecaprenyl diphosphate <=> Phosphate + Undecaprenyl phosphate + H+ in the cytosol. Undecaprenyl-diphosphatase, no gene assigned.

Subsystem: Cell Envelope Biosynthesis